Chloroalkane and chloroalkene degradation - Escherichia coli O9 HS (commensal)
KEGG pathway ecx00625
Organism: Escherichia coli O9 HS (commensal) (Prokaryotes > Bacteria > Enterobacteria > Escherichia)
Derived from the reference map by orthology, which does not show that the pathway is active here.
Class: Metabolism > Xenobiotics biodegradation and metabolism

Reactions
  trans-3-Chloro-2-propene-1-ol => trans-3-Chloroallyl aldehyde. trans-3-Chloro-2-propene-1-ol + NAD+ <=> trans-3-Chloroallyl aldehyde + NADH + H+ (R05233, EC 1.1.1.1). Catalysed by S-(hydroxymethyl)glutathione dehydrogenase / alcohol dehydrogenase: adhC (EcHS_A0421); acetaldehyde dehydrogenase / alcohol dehydrogenase: adhE (EcHS_A1350); alcohol dehydrogenase, propanol-preferring: EcHS_A1563; alcohol dehydrogenase: adhB (EcHS_A3794).
  cis-3-Chloro-2-propene-1-ol => cis-3-Chloroallyl aldehyde. cis-3-Chloro-2-propene-1-ol + NAD+ <=> cis-3-Chloroallyl aldehyde + NADH + H+ (R05234, EC 1.1.1.1). Catalysed by S-(hydroxymethyl)glutathione dehydrogenase / alcohol dehydrogenase: adhC; acetaldehyde dehydrogenase / alcohol dehydrogenase: adhE; alcohol dehydrogenase, propanol-preferring: EcHS_A1563; alcohol dehydrogenase: adhB.
